One subsystem of Path2Models BMID000000142338, a genome-scale metabolic model of Escherichia coli (strain B / BL21-DE3): 20 reactions and 24 genes.
The model assigns no subsystems; reactions are grouped by the KEGG pathway of their KEGG reaction, so a group may be only a fragment of its pathway. Arrows are two-way because the pipeline did not curate directions.

1. Succinate-semialdehyde:NADP+ oxidoreductase, EC 1.2.1.16, 1.2.1.79
   2 H(+) + succinate(2-) + NADPH ⇌ 4-oxobutanoate + H2O + NADP(+)  (intracellular)
   Genes: ECD_02517 or MetaCyc_GIYE_2528_MONOMER
   KEGG R00714

2. 5-carboxymethyl-2-hydroxymuconic-semialdehyde:NADP+ oxidoreductase, EC 1.1.1.312, 1.2.1.45
   H(+) + H(+) + (3E)-5-oxopent-3-ene-1,2,5-tricarboxylate + NADPH ⇌ 5-Carboxymethyl-2-hydroxymuconic semialdehyde + H2O + NADP(+)  (intracellular)
   Genes: ECD_04229
   KEGG R04419

3. 3,4-Dihydroxyphenylacetate:oxygen 2,3-oxidoreductase (decyclizing), EC 1.13.11.15
   H(+) + 5-Carboxymethyl-2-hydroxymuconic semialdehyde ⇌ dioxygen + (3,4-dihydroxyphenyl)acetate  (intracellular)
   Genes: ECD_04228 or MetaCyc_GIYE_4283_MONOMER
   KEGG R03303

4. 4-hydroxyphenylacetate,NADH:oxygen oxidoreductase (3-hydroxylating), EC 1.14.14.9
   H2O + (3,4-dihydroxyphenyl)acetate + NAD(+) ⇌ H(+) + NADH(2-) + dioxygen + 4-hydroxyphenylacetate  (intracellular)
   Genes: ECD_04221 or ECD_04222
   KEGG R02698

5. Succinate-semialdehyde:NAD+ oxidoreductase, EC 1.2.1.16, 1.2.1.24
   2 H(+) + NADH(2-) + succinate(2-) ⇌ 4-oxobutanoate + H2O + NAD(+)  (intracellular)
   Genes: ECD_02517
   KEGG R00713

6. 3,4-dihydroxyphenylethyleneglycol:NAD+ oxidoreductase, EC 1.1.1.1
   3,4-dihydroxyphenylethyleneglycol + NAD(+) ⇌ H(+) + NADH(2-) + 3,4-dihydroxymandelaldehyde  (intracellular)
   Genes: ECD_00310 or ECD_01215 or ECD_01436 or ECD_03444 or MetaCyc_GIYE_1469_MONOMER
   KEGG R04880

7. 3-Hydroxyphenylacetate,NADH:oxygen oxidoreductase (3-hydroxylating), EC 1.14.14.9
   H2O + (3,4-dihydroxyphenyl)acetate + NAD(+) ⇌ H(+) + NADH(2-) + 3-hydroxyphenylacetate + dioxygen  (intracellular)
   Genes: ECD_04221 or ECD_04222
   KEGG R03299

8. 5-carboxymethyl-2-hydroxymuconic-semialdehyde:NAD+ oxidoreductase, EC 1.1.1.312, 1.2.1.45, 1.2.1.60
   2 H(+) + NADH(2-) + (3E)-5-oxopent-3-ene-1,2,5-tricarboxylate ⇌ 5-Carboxymethyl-2-hydroxymuconic semialdehyde + H2O + NAD(+)  (intracellular)
   Genes: ECD_04229 or MetaCyc_GIYE_4284_MONOMER
   KEGG R04418

9. 4-Hydroxyphenylethanol:NAD+ oxidoreductase, EC 1.1.1.1, 1.1.1.90
   H(+) + NADH(2-) + (4-hydroxyphenyl)acetaldehyde ⇌ 2-(4-hydroxyphenyl)ethanol + NAD(+)  (intracellular)
   Genes: MetaCyc_GIYE_1469_MONOMER
   KEGG R04304

10. Tyramine:oxygen oxidoreductase(deaminating)(flavin-containing), EC 1.4.3.21, 1.4.3.22, 1.4.3.4, 1.4.3.6, 1.4.9.2
   H2O + dioxygen + tyramine ⇌ NH4(+) + hydrogen peroxide + (4-hydroxyphenyl)acetaldehyde  (intracellular)
   Genes: ECD_01358
   KEGG R02382

11. 4-(2-Aminoethyl)-1,2-benzenediol:oxygen oxidoreductase(deaminating)(flavin-containing), EC 1.4.3.21, 1.4.3.4, 1.4.3.6, 1.4.9.2
   H2O + dopamine + dioxygen ⇌ 3,4-dihydroxyphenylacetaldehyde + NH4(+) + hydrogen peroxide  (intracellular)
   Genes: ECD_01358
   KEGG R04300

12. L-Tyrosine:oxygen oxidoreductase (deaminating), EC 1.4.3.2
   H(+) + H2O + dioxygen + L-tyrosine zwitterion ⇌ H(+) + NH4(+) + 3-(4-hydroxyphenyl)pyruvate + hydrogen peroxide  (intracellular)
   Genes: ECD_01923 or ECD_03926
   KEGG R00729

13. L-tyrosine:2-oxoglutarate aminotransferase, EC 2.6.1.1, 2.6.1.5, 2.6.1.57, 2.6.1.9
   2-oxoglutarate + L-tyrosine zwitterion ⇌ 3-(4-hydroxyphenyl)pyruvate + L-glutamate  (intracellular)
   Genes: ECD_01923 or ECD_03926 or MetaCyc_GIYE_3974_MONOMER
   KEGG R00734

14. L-tyrosine:pyruvate aminotransferase, EC 2.6.1.58
   pyruvate + L-tyrosine zwitterion ⇌ 3-(4-hydroxyphenyl)pyruvate + L-alanine zwitterion  (intracellular)
   Genes: ECD_01923 or ECD_03926
   KEGG R09254

15. 4-hydroxy-2-oxo-heptandioate succinate semialdehyde-lyase (pyruvate-forming), EC 4.1.2.-, 4.1.2.n4
   4-oxobutanoate + pyruvate ⇌ 4-hydroxy-2-ketopimelate  (intracellular)
   Genes: ECD_04225 or MetaCyc_GIYE_2169_MONOMER or MetaCyc_GIYE_4280_MONOMER
   KEGG R01645, R01647

16. R04895, EC 4.2.1.-
   2-oxohept-3-enedioate + H2O ⇌ 4-hydroxy-2-ketopimelate  (intracellular)
   Genes: ECD_04226 or MetaCyc_GIYE_4281_MONOMER
   KEGG R04895, R06897

17. R04131, EC 4.2.1.-
   H2O + 2-Oxohept-3-enedioate ⇌ 4-hydroxy-2-ketopimelate  (intracellular)
   Genes: ECD_04226
   KEGG R04131, R04132

18. 5-Carboxymethyl-2-hydroxymuconate delta2,delta4-2-oxo,delta3-isomerase, EC 5.3.3.10
   (3E)-5-oxopent-3-ene-1,2,5-tricarboxylate ⇌ 5-Carboxy-2-oxohept-3-enedioate  (intracellular)
   Genes: ECD_04227
   KEGG R04379

19. 5-oxopent-3-ene-1,2,5-tricarboxylate carboxy-lyase, EC 4.1.1.68
   H(+) + 5-Carboxy-2-oxohept-3-enedioate ⇌ CO(2) + 2-oxohept-3-enedioate  (intracellular)
   Genes: ECD_04230
   KEGG R04380

20. R04134, EC 5.3.3.-
   2-oxohept-3-enedioate ⇌ 2-Oxohept-3-enedioate  (intracellular)
   Genes: ECD_04230
   KEGG R04134

Subsystem: Tyrosine metabolism